One subsystem of NparisiiERTm3 (maureencarey/paradigm), a genome-scale metabolic model of an organism or community that the file does not name: 3 reactions and 5 genes.
The model file names no subsystems; reactions are grouped by the subsystem or pathway that their identifiers have in BiGG, VMH, KEGG or MetaCyc, so a group may be only a fragment of its pathway.

reaction | equation | compartment | EC | gene rule | PMID
CTP synthase (glutamine) | ATP + L-Glutamine + H2O + UTP => ADP + CTP + L-Glutamate + 2 H+ + Phosphate | cytosol | 6.3.4.2 | NEQG_01278-t26_1-p1 | -
Guanylate kinase  GMPdATP | DATP + GMP => DADP + GDP | cytosol | 2.7.4.8 | NEQG_00399-t26_1-p1 | -
YUMP synthetase | Alpha-D-Ribose 5-phosphate + Uracil => H2O + Pseudouridine 5 phosphate C9H11N2O9P | cytosol | - | NEQG_01006-t26_1-p1 or NEQG_01377-t26_1-p1 or NEQG_01840-t26_1-p1 | -

Genes: NEQG_01278-t26_1-p1, NEQG_00399-t26_1-p1, NEQG_01006-t26_1-p1, NEQG_01377-t26_1-p1, NEQG_01840-t26_1-p1

Subsystem: Purine and Pyrimidine Biosynthesis